Cardiolipin Biosynthesis CL(18:2(9Z,12Z)/16:0/18:2(9Z,12Z)/16:1(9Z)) (SMP0029267, PW030144)

Organism: Homo sapiens
Category: Metabolic

Summary
Cardiolipin (CL) is an important component of the inner mitochondrial membrane where it constitutes about 20% of the total lipid composition. It is essential for the optimal function of numerous enzymes that are involved in mitochondrial energy metabolism. (Wikipedia) Cardiolipin biosynthesis occurs mainly in the mitochondria, but there also exists an alternative synthesis route for CDP-diacylglycerol that takes place in the endoplasmic reticulum. This second route may supplement this pathway. All membrane-localized enzymes are coloured dark green in the image. First, dihydroxyacetone phosphate (or glycerone phosphate) from glycolysis is used by the cytosolic enzyme glycerol-3-phosphate dehydrogenase [NAD(+)] to synthesize sn-glycerol 3-phosphate. Second, the mitochondrial outer membrane enzyme glycerol-3-phosphate acyltransferase esterifies an acyl-group to the sn-1 position of sn-glycerol 3-phosphate to form 1-acyl-sn-glycerol 3-phosphate (lysophosphatidic acid or LPA). Third, the enzyme 1-acyl-sn-glycerol-3-phosphate acyltransferase converts LPA into phosphatidic acid (PA or 1,2-diacyl-sn-glycerol 3-phosphate) by esterifying an acyl-group to the sn-2 position of the glycerol backbone. PA is then transferred to the inner mitochondrial membrane to continue cardiolipin synthesis. Fourth, magnesium-dependent phosphatidate cytidylyltransferase catalyzes the conversion of PA into CDP-diacylglycerol. Fifth, CDP-diacylglycerol--glycerol-3-phosphate 3-phosphatidyltransferase synthesizes phosphatidylglycerophosphate (PGP). Sixth, phosphatidylglycerophosphatase and protein-tyrosine phosphatase dephosphorylates PGP to form phosphatidylglycerol (PG). Last, cardiolipin synthase catalyzes the synthesis of cardiolipin by transferring a phosphatidyl group from a second CDP-diacylglycerol to PG. It requires a divalent metal cation cofactor.

Reactions
1. NADH + Dihydroxyacetone phosphate + Hydrogen Ion => NAD + Glycerol 3-phosphate; enzyme: Glycerol-3-phosphate dehydrogenase [NAD(+)], cytoplasmic (GPD1)
2. Linoleoyl-CoA + Glycerol 3-phosphate => Coenzyme A + LPA(18:2(9Z,12Z)/0:0); enzyme: Glycerol-3-phosphate acyltransferase 1, mitochondrial (GPAM)
3. Palmityl-CoA + LPA(18:2(9Z,12Z)/0:0) => Coenzyme A + PA(18:2(9Z,12Z)/16:0); enzyme: 1-acyl-sn-glycerol-3-phosphate acyltransferase epsilon (AGPAT5)
4. Cytidine triphosphate + PA(18:2(9Z,12Z)/16:0) => CDP-DG(18:2(9Z,12Z)/16:0) + Pyrophosphate; enzyme: Phosphatidate cytidylyltransferase 2 (CDS2); EC 2.7.7.41
5. CDP-DG(18:2(9Z,12Z)/16:0) + Glycerol 3-phosphate => Cytidine monophosphate + PGP(18:2(9Z,12Z)/16:0); enzyme: CDP-diacylglycerol--glycerol-3-phosphate 3-phosphatidyltransferase, mitochondrial (PGS1); EC 2.7.8.5
6. Water + PGP(18:2(9Z,12Z)/16:0) => PG(18:2(9Z,12Z)/16:0) + Phosphate; enzyme: Phosphatidylglycerophosphatase and protein-tyrosine phosphatase 1 (PTPMT1)
7. PG(18:2(9Z,12Z)/16:0) + CDP-DG(18:2(9Z,12Z)/16:1(9Z)) => Cytidine monophosphate + CL(18:2(9Z,12Z)/16:0/18:2(9Z,12Z)/16:1(9Z)); enzyme: Cardiolipin synthase (CRLS1)

Linked pathways
Glycolysis via Dihydroxyacetone phosphate

Proteins
Phosphatidate cytidylyltransferase 2 (CDS2, O95674); Cardiolipin synthase (CRLS1, Q9UJA2); CDP-diacylglycerol--glycerol-3-phosphate 3-phosphatidyltransferase, mitochondrial (PGS1, Q32NB8); Glycerol-3-phosphate acyltransferase 1, mitochondrial (GPAM, Q9HCL2); Glycerol-3-phosphate dehydrogenase [NAD(+)], cytoplasmic (GPD1, P21695); Phosphatidylglycerophosphatase and protein-tyrosine phosphatase 1 (PTPMT1, Q8WUK0); 1-acyl-sn-glycerol-3-phosphate acyltransferase epsilon (AGPAT5, Q9NUQ2)

Metabolites
CDP-DG(18:2(9Z,12Z)/16:0); CDP-DG(18:2(9Z,12Z)/16:1(9Z)); CL(18:2(9Z,12Z)/16:0/18:2(9Z,12Z)/16:1(9Z)); Coenzyme A; Cytidine monophosphate; Cytidine triphosphate; Dihydroxyacetone phosphate; Glycerol 3-phosphate; Hydrogen Ion; LPA(18:2(9Z,12Z)/0:0); Linoleoyl-CoA; NAD; NADH; PA(18:2(9Z,12Z)/16:0); PG(18:2(9Z,12Z)/16:0); PGP(18:2(9Z,12Z)/16:0); Palmityl-CoA; Phosphate; Pyrophosphate; Water

References
PMID 16678169, PMID 21173190, PMID 22409430, PMID 18238778, PMID 16460752, PMID 24549054, PMID 7772607, PMID 14702039, PMID 17974005